Phenylalanine metabolism in Haemophilus influenzae F3031
Subsystem of AGORA2 Haemophilus influenzae F3031, a genome-scale metabolic model of Haemophilus influenzae F3031, version 2.01. It holds 11 reactions and 13 genes.
Reactions are grouped by the subsystem they have in other AGORA2 strains.

1. 3-deoxy-D-arabino-heptulosonate 7-phosphate synthetase (DDPA), EC 4.1.2.15
   D-Erythrose 4-phosphate + H2O + Phosphoenolpyruvate → 2-Dehydro-3-deoxy-D-arabino-heptonate 7-phosphate + phosphate  (cytoplasm)
   Genes: HIBPF_RS04210 and unknown genes
   MetaNetX MNXR1486

2. 3-dehydroquinate synthase (DHQS), EC 4.2.3.4
   2-Dehydro-3-deoxy-D-arabino-heptonate 7-phosphate → 3-Dehydroquinate + phosphate  (cytoplasm)
   Genes: HIBPF_RS09780
   MetaNetX MNXR1594

3. 3-dehydroquinate dehydratase, irreversible (DHQTi), EC 4.2.1.10
   3-Dehydroquinate → 3-Dehydroshikimate + H2O  (cytoplasm)
   Genes: HIBPF_RS06170
   MetaNetX MNXR55233

4. shikimate dehydrogenase (SHK3Dr), EC 1.1.1.25
   3-Dehydroshikimate + H+ + NADPH ⇌ NADP+ + Shikimate  (cytoplasm)
   Genes: HIBPF_RS07810 or HIBPF_RS07680
   MetaNetX MNXR55917

5. shikimate kinase (SHKK), EC 2.7.1.71
   ATP + Shikimate → ADP + H+ + Shikimate 5-phosphate  (cytoplasm)
   Genes: 866630.3.1988_1.peg
   MetaNetX MNXR4842

6. 3-phosphoshikimate 1-carboxyvinyltransferase (PSCVT), EC 2.5.1.19
   Phosphoenolpyruvate + Shikimate 5-phosphate ⇌ 5-O-(1-Carboxyvinyl)-3-phosphoshikimate + phosphate  (cytoplasm)
   Genes: 866630.3.967_6.peg
   MetaNetX MNXR4464

7. chorismate synthase (CHORS), EC 4.2.3.5
   5-O-(1-Carboxyvinyl)-3-phosphoshikimate → chorismate + phosphate  (cytoplasm)
   Genes: 866630.3.1975_9.peg
   MetaNetX MNXR1160

8. chorismate mutase (CHORM), EC 5.4.99.5
   chorismate → Prephenate  (cytoplasm)
   Genes: 866630.3.1110_10_13.peg or 866630.3.642_10_23.peg
   MetaNetX MNXR1159

9. L-arogenate:2-oxoglutarate aminotransferase (LARGNAT), EC 2.6.1.57
   L-Arogenate + Oxaloacetate ⇌ L-aspartate + Prephenate  (cytoplasm)
   Genes: 866630.3.1084_17_20.peg or 866630.3.1084_17_20.peg or 866630.3.1813_20.peg or 866630.3.998_21.peg
   MetaNetX MNXR8691

10. prephenate dehydratase (PPNDH), EC 4.2.1.51
   H+ + Prephenate → CO2 + H2O + keto-phenylpyruvate  (cytoplasm)
   Genes: 866630.3.1110_10_13.peg
   MetaNetX MNXR4404

11. Phenylalanine Transaminase (PHETA1), EC 2.6.1.1, 2.6.1.42, 2.6.1.5, 2.6.1.57, 2.6.1.58, 2.6.1.9
   2-Oxoglutarate + L-phenylalanine ⇌ L-glutamate + keto-phenylpyruvate  (cytoplasm)
   Genes: 866630.3.1084_17_20.peg or 866630.3.1084_17_20.peg or 866630.3.1813_20.peg or 866630.3.998_21.peg
   Rhea 25155; KEGG R00694; MetaNetX MNXR102631